Exchange and demand reactions in Campylobacter jejuni
Subsystem of 2572075.3 (emmamglass/PATHGENN), a genome-scale metabolic model of Campylobacter jejuni. It holds 52 reactions.

Boundary reactions, extracellular, both ways: L-Cysteine; L-Asparagine; Ca2+; L-Tryptophan; Oxaloacetate; Fe2+; L-Valine; N2; L-Leucine; L-Proline; Tetrathionate; Citrate; BIOT; L-Histidine; Deoxyadenosine; Thiamin; PAN; L-Tyrosine; Mg; D-Fructose; L-Alanine; Nicotinamide; L-Methionine; Cl-; Co2+; K+; Pyridoxol; Riboflavin; Folate; Deoxyuridine; Phosphate; Mn2+; Na+; L-Phenylalanine; Citrulline; Adenosine; Guanosine; H2O; H+; Sulfite; methymenaquinol 7; L-Arginine; L-Aspartate; L-Glutamine; L-Glutamate; Glycine; L-Isoleucine; L-Lysine; L-Serine; L-Threonine; D-Glucose.

Boundary reactions, cytosol, leaves the system: Biomass.